Glycolysis/gluconeogenesis in Bifidobacterium breve JCM 7019
Subsystem of AGORA2 Bifidobacterium breve JCM 7019, a genome-scale metabolic model of Bifidobacterium breve JCM 7019, version 2.01. It holds 23 reactions and 22 genes.

reaction | equation | compartment | EC | gene rule | PMID
alcohol dehydrogenase (ethanol) | Ethanol + NAD+ <=> Acetaldehyde + H+ + NADH | cytosol | 1.1.1.1, 1.1.1.71 | B7019_RS08705 | -
Aldehyde Dehydrogenase (Acetaldehyde, NAD) | Acetaldehyde + H2O + NAD+ => Acetate + 2 H+ + NADH | cytosol | 1.2.1.3, 1.2.1.5 | B7019_RS02685 | -
Enolase | D-Glycerate 2-phosphate <=> H2O + Phosphoenolpyruvate | cytosol | 4.2.1.11 | B7019_RS03505 | -
Pyruvate Kinase | ADP + H+ + Phosphoenolpyruvate => ATP + Pyruvate | cytosol | 2.7.1.40 | B7019_RS03675 | -
L-Lactate Dehydrogenase | L-lactate + NAD+ <=> H+ + NADH + Pyruvate | cytosol | 1.1.1.27 | B7019_RS06890 or B7019_RS05370 | -
aldose 1-epimerase (glucose), reversible | beta D-glucose <=> D-glucose | cytosol | 5.1.3.3 | B7019_RS06715 or B7019_RS10060 or B7019_RS06710 | -
Hexokinase (D-Glucose:ATP) | ATP + D-glucose => ADP + D-Glucose 6-phosphate + H+ | cytosol | 2.7.1.1, 2.7.1.2 | B7019_RS08250 | -
alpha-D-Glucose 6-phosphate ketol-isomerase | D-Glucose 6-phosphate <=> beta-D-glucose 6-phosphate | cytosol | 5.3.1.9 | B7019_RS01870 | -
beta-D-Glucose 6-phosphate ketol-isomerase | beta-D-glucose 6-phosphate <=> D-Fructose 6-phosphate | cytosol | 5.3.1.9 | B7019_RS01870 | -
Phosphofructokinase | ATP + D-Fructose 6-phosphate => ADP + D-Fructose 1,6-bisphosphate + H+ | cytosol | 2.7.1.11 | - | -
Fructose-Bisphosphate Aldolase | D-Fructose 1,6-bisphosphate <=> Dihydroxyacetone phosphate + Glyceraldehyde 3-phosphate | cytosol | 4.1.2.13 | B7019_RS00465 | -
Triose-Phosphate Isomerase | Dihydroxyacetone phosphate <=> Glyceraldehyde 3-phosphate | cytosol | 5.3.1.1 | B7019_RS05360 | -
Glyceraldehyde-3-Phosphate Dehydrogenase | Glyceraldehyde 3-phosphate + NAD+ + phosphate <=> 3-Phospho-D-glyceroyl phosphate + H+ + NADH | cytosol | 1.2.1.12, 1.2.1.59 | B7019_RS06695 | -
Acylphosphatase | 3-Phospho-D-glyceroyl phosphate + H2O => 3-Phospho-D-glycerate + H+ + phosphate | cytosol | 3.6.1.7 | B7019_RS06955 | -
Phosphoglycerate Kinase | 3-Phospho-D-glycerate + ATP <=> 3-Phospho-D-glyceroyl phosphate + ADP | cytosol | 2.7.2.3 | B7019_RS05355 | -
Phosphoglycerate Mutase | D-Glycerate 2-phosphate <=> 3-Phospho-D-glycerate | cytosol | 5.4.2.1, 5.4.2.11, 5.4.2.12 | B7019_RS08345 or B7019_RS03845 | -
Glucose-6-Phosphate Isomerase | D-Glucose 6-phosphate <=> D-Fructose 6-phosphate | cytosol | 5.3.1.9 | B7019_RS01870 | -
Phosphoglucomutase | D-Glucose 1-phosphate <=> D-Glucose 6-phosphate | cytosol | 5.4.2.2, 5.4.2.5, 5.4.2.8 | B7019_RS08460 | -
glucose-1-phosphate adenylyltransferase | ATP + D-Glucose 1-phosphate + H+ => ADP alpha-D-glucoside(2-) + Diphosphate | cytosol | 2.7.7.27 | B7019_RS04545 and unknown gene | -
ATPD-glucose 6-phosphotransferase | ATP + beta D-glucose => ADP + beta-D-glucose 6-phosphate + H+ | cytosol | 2.7.1.1 | B7019_RS08250 | -
pyruvate dehydrogenase (dihydrolipoamide dehydrogenase) | dihydrolipoamide + NAD+ => H+ + lipoamide + NADH | cytosol | 1.8.1.4 | B7019_RS03255 or B7019_RS08475 | -
Phosphofructokinase | ATP + D-Tagatose 6-phosphate => ADP + H+ + D-Tagatose 1,6-biphosphate | cytosol | 2.7.1.11 | - | -
D-Glyceraldehyde:NAD+ Oxidoreductase Ec:1.2.1.3 | D-Glyceraldehyde + H2O + NAD+ <=> D-glycerate + 2 H+ + NADH | cytosol | 1.2.1.3 | B7019_RS02685 | -

Genes: B7019_RS06955, B7019_RS08705, B7019_RS02685, B7019_RS03505, B7019_RS00465, B7019_RS01870, B7019_RS06715, B7019_RS10060, B7019_RS06710, B7019_RS06695, B7019_RS04545, B7019_RS08250, B7019_RS06890, B7019_RS05370, B7019_RS03255, B7019_RS08475, B7019_RS05355, B7019_RS08345, B7019_RS03845, B7019_RS08460, B7019_RS03675, B7019_RS05360